Pathway: Glutathione metabolism - Helicobacter pylori OK113
KEGG pathway hpyo00480
Organism: Helicobacter pylori OK113 (Prokaryotes > Bacteria > Campylobacterota > Helicobacter)
Genes are placed on KEGG's reference pathway by orthology. The organism may not use every step.
Class: Metabolism > Metabolism of other amino acids

Reactions
  Glutathione => Cys-Gly + L-Glutamate. Glutathione + H2O <=> Cys-Gly + L-Glutamate (R00494, EC 3.4.19.13). Catalysed by gamma-glutamyltranspeptidase / glutathione hydrolase: ggt (HPOK113_1080).
  Cys-Gly => Glycine + L-Cysteine. Cys-Gly + H2O <=> L-Cysteine + Glycine (R00899, EC 3.4.11.1). Catalysed by leucyl aminopeptidase: pepA (HPOK113_0586).
  Glutathione + L-Amino acid => (5-L-Glutamyl)-L-amino acid + Cys-Gly. Glutathione + L-Amino acid <=> Cys-Gly + (5-L-Glutamyl)-L-amino acid (R01262, EC 2.3.2.2). Catalysed by gamma-glutamyltranspeptidase / glutathione hydrolase: ggt.
  R-S-Glutathione => R-S-Cysteinylglycine + L-Glutamate. R-S-Glutathione + H2O <=> R-S-Cysteinylglycine + L-Glutamate (R03916, EC 2.3.2.2). Catalysed by gamma-glutamyltranspeptidase / glutathione hydrolase: ggt.
  R-S-Cysteinylglycine => S-Substituted L-cysteine + Glycine. R-S-Cysteinylglycine + H2O <=> S-Substituted L-cysteine + Glycine (R04951, EC 3.4.11.1). Catalysed by leucyl aminopeptidase: pepA.
  NADP+ => NADPH. Isocitrate + NADP+ <=> 2-Oxoglutarate + CO2 + NADPH + H+ (R00267, EC 1.1.1.42). Catalysed by isocitrate dehydrogenase: icd (HPOK113_1313).
  NADP+ => NADPH. beta-D-Glucose 6-phosphate + NADP+ <=> D-Glucono-1,5-lactone 6-phosphate + NADPH + H+ (R02736, EC 1.1.1.363, 1.1.1.49). Catalysed by glucose-6-phosphate 1-dehydrogenase: zwf (HPOK113_1061).
  Putrescine => Spermidine. S-Adenosylmethioninamine + Putrescine <=> 5'-Methylthioadenosine + Spermidine (R01920, EC 2.5.1.16). Catalysed by spermidine synthase: speE (HPOK113_0846).
  Cadaverine => Aminopropylcadaverine. S-Adenosylmethioninamine + Cadaverine <=> 5'-Methylthioadenosine + Aminopropylcadaverine (R08359, EC 2.5.1.16). Catalysed by spermidine synthase: speE.
